Aliivibrio_sp_A31_bc75_testmultiplegenomes (TheMEMOLab/SalmonMicrobialGenomeAtlas_SMGA): Fructose and mannose metabolism
Organism: an organism or community that the file does not name
5 reactions and 9 genes.

1. D-Fructose 1-Phosphate D-Glyceraldehyde-3-Phosphate-Lyase, EC 4.1.2.13
   D-Fructose 1-phosphate <-> Dihydroxyacetone phosphate + D-Glyceraldehyde  (cytosol)
   Genes: Aliivibrio_sp._A31_bc75__testmultiplegenomes.RAST.CDS.2338

2. mannitol-1-phosphate 5-dehydrogenase, EC 1.1.1.17
   D-Mannitol 1-phosphate + NAD+ <-> D-Fructose 6-phosphate + H+ + NADH  (cytosol)
   Genes: Aliivibrio_sp._A31_bc75__testmultiplegenomes.RAST.CDS.2096

3. Mannose-6-Phosphate Isomerase, EC 5.3.1.8
   D-Mannose 6-phosphate <-> D-Fructose 6-phosphate  (cytosol)
   Genes: Aliivibrio_sp._A31_bc75__testmultiplegenomes.RAST.CDS.556 or Aliivibrio_sp._A31_bc75__testmultiplegenomes.RAST.CDS.4215 or Aliivibrio_sp._A31_bc75__testmultiplegenomes.RAST.CDS.3217 or Aliivibrio_sp._A31_bc75__testmultiplegenomes.RAST.CDS.4162 or Aliivibrio_sp._A31_bc75__testmultiplegenomes.RAST.CDS.4151

4. Alpha-galactosidase (EC 3.2.1.22)
   H2O + mannotriose (beta-1,4) <-> D-Galactose + Melibiose  (cytosol)
   Genes: Aliivibrio_sp._A31_bc75__testmultiplegenomes.RAST.CDS.273

5. Phosphomannomutase, EC 5.4.2.8
   D-Mannose 1-phosphate <-> D-Mannose 6-phosphate  (cytosol)
   Genes: Aliivibrio_sp._A31_bc75__testmultiplegenomes.RAST.CDS.807